# Cyanoamino acid metabolism - Flavobacterium psychrophilum FPG101
KEGG pathway fpy00460
Organism: Flavobacterium psychrophilum FPG101 (Prokaryotes > Bacteria > Bacteroidota > Flavobacterium)
Derived from the reference map by orthology, which does not show that the pathway is active here.
Class: Metabolism > Metabolism of other amino acids

Reactions
* L-Asparagine => L-Aspartate. L-Asparagine + H2O <=> L-Aspartate + Ammonia (R00485, EC 3.5.1.1). Catalysed by L-asparaginase: FPG101_12090; L-asparaginase / beta-aspartyl-peptidase: FPG101_10110.
* 3-Cyano-L-alanine => gamma-Glutamyl-beta-cyanoalanine. 3-Cyano-L-alanine + L-Glutamate <=> gamma-Glutamyl-beta-cyanoalanine + H2O (R03970, EC 2.3.2.2). Catalysed by gamma-glutamyltranspeptidase / glutathione hydrolase: FPG101_05315.
* 3-Aminopropiononitrile => gamma-Glutamyl-beta-aminopropiononitrile. 3-Aminopropiononitrile + L-Glutamate <=> gamma-Glutamyl-beta-aminopropiononitrile + H2O (R03971, EC 2.3.2.2). Catalysed by gamma-glutamyltranspeptidase / glutathione hydrolase: FPG101_05315.
* Glycine <=> L-Serine. 5,10-Methylenetetrahydrofolate + Glycine + H2O <=> Tetrahydrofolate + L-Serine (R00945, EC 2.1.2.1). Catalysed by glycine hydroxymethyltransferase: glyA (FPG101_08150).
